Rectum.out.p_ctg.gfa.seq.fa.len.circular.fa.122 (ParkinsonLab/ChickenGIT_modeling): acrylate degradation
Organism: an organism or community that the file does not name
3 reactions and 1 gene.

- NAD + CoA + 3-Oxopropanoate → NADH + Acetyl-CoA + CO2 in the cytosol. 3-Oxopropanoate:NAD+ oxidoreductase (decarboxylating, CoA-acetylating) (EC 1.2.1.18), encoded by Rectum_out_p_ctg_gfa_seq_fa_len_circular_1019354_1017900.
- CoA + NADP + 3-Oxopropanoate → Acetyl-CoA + NADPH + CO2 in the cytosol. 3-Oxopropanoate:NADP+ oxidoreductase (decarboxylating, CoA-acetylating) (EC 1.2.1.18), encoded by Rectum_out_p_ctg_gfa_seq_fa_len_circular_1019354_1017900.
- CoA + NADP + 3-Oxopropanoate ⇌ H+ + NADPH + Malonyl-CoA in the cytosol. 3-oxopropanoate:NADP+ oxidoreductase (CoA-malonylating) (EC 1.2.1.18), encoded by Rectum_out_p_ctg_gfa_seq_fa_len_circular_1019354_1017900.